One subsystem of iCTH664 (maranasgroup/iCTH669), a genome-scale metabolic model of an organism or community that the file does not name: 9 reactions and 7 genes.
The model file names no subsystems; reactions are grouped by the subsystem or pathway that their identifiers have in BiGG, VMH, KEGG or MetaCyc, so a group may be only a fragment of its pathway.

1. Oxaloacetate decarboxylase, EC 1.1.1.38, 1.1.1.40, 4.1.1.3, 4.1.1.112
   Oxaloacetate_c + H plus c => Pyruvate_c + CO2_c  (cytosol)
   Genes: GenBank_Conserved_carboxylase_region_Clo1313_1523 or GenBank_malic_protein_NAD__binding_protein_Clo1313_1879
   Rhea 15641, 15642, 15643, 15644; KEGG R00217; MetaNetX MNXR102097

2. Pyruvate formate lyase, EC 2.3.1.54
   CoA_c + Pyruvate_c => Acetyl CoA c + Formate_c  (cytosol)
   Genes: GenBank_formate_acetyltransferase_Clo1313_1717
   Rhea 11844, 11845, 11846, 11847; KEGG R00212; MetaNetX MNXR4175

3. Acetaldehyde dehydrogenase (acetylating), NADH-using, EC 1.2.1.10
   Acetyl CoA c + H plus c + NADH_c => Acetaldehyde_c + CoA_c + NAD_c  (cytosol)
   Genes: GenBank_iron__containing_alcohol_dehydrogenase_Clo1313_1798
   Rhea 23288, 23289, 23290, 23291; KEGG R00228; MetaNetX MNXR353

4. Alcohol dehydrogenase (ethanol), NADH-using, EC 1.1.1.1, 1.1.1.71
   Acetaldehyde_c + H plus c + NADH_c => Ethanol_c + NAD_c  (cytosol)
   Genes: GenBank_iron__containing_alcohol_dehydrogenase_Clo1313_1798
   Rhea 25290, 25291, 25292, 25293; KEGG R00754; MetaNetX MNXR648

5. Phosphotransacetylase, EC 2.3.1.8
   Acetyl CoA c + Phosphate_c <=> Acetylphosphate_c + CoA_c  (cytosol)
   Genes: GenBank_phosphate_acetyltransferase_Clo1313_1185
   Rhea 19521, 19522, 19523, 19524; KEGG R00230; MetaNetX MNXR4502

6. Acetate kinase, EC 2.7.2.1, 2.7.2.15
   Acetylphosphate_c + ADP_c <=> Acetate_c + ATP_c  (cytosol)
   Genes: GenBank_acetate_kinase_Clo1313_1186
   Rhea 11352, 11353, 11354, 11355; KEGG R00315; MetaNetX MNXR390

7. Acetyl-CoA synthetase, EC 6.2.1.1
   Acetate_c + ATP_c + CoA_c => Acetyl CoA c + AMP_c + PPi_c  (cytosol)
   Genes: GenBank_AMP__dependent_synthetase_and_ligase_Clo1313_1686
   Rhea 23176, 23177, 23178, 23179; KEGG R00235; MetaNetX MNXR453

8. acetyl adenylate:CoA acetyltransferase, EC 6.2.1.1
   Acetyl CoA c + AMP_c + H plus c <=> CoA_c + Acetyl adenylate c  (cytosol)
   Genes: GenBank_AMP__dependent_synthetase_and_ligase_Clo1313_1686
   KEGG R00236; MetaNetX MNXR56276

9. ATP:acetate adenylyltransferase, EC 6.2.1.1
   Acetate_c + H plus c + ATP_c => Acetyl adenylate c + PPi_c  (cytosol)
   Genes: GenBank_AMP__dependent_synthetase_and_ligase_Clo1313_1686
   KEGG R00316; MetaNetX MNXR56306

Genes: GenBank_formate_acetyltransferase_Clo1313_1717, GenBank_iron__containing_alcohol_dehydrogenase_Clo1313_1798, GenBank_phosphate_acetyltransferase_Clo1313_1185, GenBank_AMP__dependent_synthetase_and_ligase_Clo1313_1686, GenBank_acetate_kinase_Clo1313_1186, GenBank_Conserved_carboxylase_region_Clo1313_1523, GenBank_malic_protein_NAD__binding_protein_Clo1313_1879

Subsystem: Pyruvate metabolism